1618571.0 (lanl/friendlyNets): Streptomycin biosynthesis
Organism: Candidatus Woesebacteria bacterium GW2011_GWB1_38_8b
4 reactions and 6 genes.
The model file names no subsystems; reactions are grouped by the subsystem or pathway that their identifiers have in BiGG, VMH, KEGG or MetaCyc, so a group may be only a fragment of its pathway.

- Glucose-1-phosphate + TTP => PPi + dTDPglucose in the cytosol. dTTP:alpha-D-glucose-1-phosphate thymidylyltransferase (EC 2.7.7.24), encoded by MCX6705903.1.
- dTDPglucose => H2O + dTDP-4-oxo-6-deoxy-D-glucose in the cytosol. dTDPglucose 4,6-hydro-lyase (EC 4.2.1.46), encoded by MCX6705904.1 or MCX6705776.1.
- dTDP-4-oxo-6-deoxy-D-glucose <=> dTDP-4-oxo-L-rhamnose in the cytosol. dTDP-4-dehydro-6-deoxy-D-glucose 3,5-epimerase (EC 5.1.3.13), encoded by MCX6705775.1.
- dTDP-rhamnose + NADP <=> NADPH + H+ + dTDP-4-oxo-L-rhamnose in the cytosol. dTDP-6-deoxy-L-mannose:NADP+ 4-oxidoreductase (EC 1.1.1.133), encoded by MCX6706119.1 or MCX6705774.1.

Genes: MCX6705775.1, MCX6705904.1, MCX6705776.1, MCX6705903.1, MCX6706119.1, MCX6705774.1